Tryptophan metabolism in Escherichia coli P0299917 4
Subsystem of AGORA2 Escherichia coli P0299917 4, a genome-scale metabolic model of Escherichia coli P0299917 4, version 2.01. It holds 11 reactions and 12 genes.

- 2 Acetyl-CoA <-> Acetoacetyl-CoA + CoA in the cytosol. Acetyl Coenzyme A C-Acetyltransferase (EC 2.3.1.9), encoded by (ECP02999174_RS13210 or ECP02999174_RS22045) or (ECP02999174_RS16230 or ECP02999174_RS13210 or ECP02999174_RS22045).
- chorismate + L-glutamine -> anthranilate + L-glutamate + H+ + Pyruvate in the cytosol. anthranilate synthase (EC 4.1.3.27), encoded by 1116050.3.1460_1.peg.
- anthranilate + 5-Phospho-alpha-D-ribose 1-diphosphate -> Diphosphate + N-(5-Phospho-D-ribosyl)anthranilate in the cytosol. anthranilate phosphoribosyltransferase (EC 2.4.2.18), encoded by 1116050.3.1459_5.peg.
- N-(5-Phospho-D-ribosyl)anthranilate <-> 1-(2-Carboxyphenylamino)-1-deoxy-D-ribulose 5-phosphate in the cytosol. phosphoribosylanthranilate isomerase (EC 5.3.1.24), encoded by 1116050.3.1458_9_6.peg.
- 1-(2-Carboxyphenylamino)-1-deoxy-D-ribulose 5-phosphate + H+ -> C-(3-Indolyl)-glycerol 3-phosphate + CO2 + H2O in the cytosol. indole-3-glycerol-phosphate synthase (EC 4.1.1.48), encoded by 1116050.3.1458_9_6.peg.
- C-(3-Indolyl)-glycerol 3-phosphate + L-serine -> Glyceraldehyde 3-phosphate + H2O + L-tryptophan in the cytosol. tryptophan synthase (indoleglycerol phosphate) (EC 4.2.1.20), encoded by 1116050.3.1456_10.peg or 1116050.3.1457_11.peg.
- C-(3-Indolyl)-glycerol 3-phosphate <-> Glyceraldehyde 3-phosphate + Indole in the cytosol. (1S,2R)-1-C-(indol-3-yl)glycerol 3-phosphate (EC 4.2.1.20), encoded by ECP02999174_RS07360 and ECP02999174_RS07365.
- Indole + L-serine -> H2O + L-tryptophan in the cytosol. tryptophan synthase (indole) (EC 4.2.1.122, 4.2.1.20), encoded by ECP02999174_RS07360 and ECP02999174_RS07365.
- O2 + L-tryptophan -> CO2 + H2O + Indole-3-acetamide in the cytosol. Tryptophan 2-monooxygenase (EC 1.13.12.3), no gene assigned.
- H2O + L-tryptophan -> Indole + Ammonium + Pyruvate in the cytosol. Tryptophanase (L-tryptophan) irreversible, no gene assigned.
- chorismate + Ammonium -> anthranilate + H2O + H+ + Pyruvate in the cytosol. anthranilate synthase 2 (EC 4.1.3.27), encoded by ECP02999174_RS07375 and ECP02999174_RS07380.

Genes: ECP02999174_RS13210, ECP02999174_RS22045, ECP02999174_RS16230, 1116050.3.1459_5.peg, 1116050.3.1460_1.peg, ECP02999174_RS07375, ECP02999174_RS07380, 1116050.3.1458_9_6.peg, 1116050.3.1456_10.peg, 1116050.3.1457_11.peg, ECP02999174_RS07360, ECP02999174_RS07365